One subsystem of AGORA2 Staphylococcus aureus M1544, a genome-scale metabolic model of Staphylococcus aureus M1544, version 2.01: 7 reactions and 4 genes.

1. 5-aminosalicylic acid acetylation
   5-Aminosalicylic Acid (Mesalamine) [extracellular space] + Acetyl-CoA [cytosol] → N-Acetyl-5-Aminosalicylic Acid [extracellular space] + Coenzyme A [cytosol]
   Genes: 1158502.3.2663_49.peg

2. Glycerone Phosphate Phosphohydrolase (Fostamatinib)
   O2 [extracellular space] + R788 (Fostamatinib) [extracellular space] → Carbon dioxide [extracellular space] + proton [cytosol] + hydrogenphosphate [cytosol] + R406 [extracellular space]
   Genes: 1158502.3.2591.peg

3. Chloramphenicol Microbiota nitroreduction
   Chloramphenicol + proton + Nicotinamide adenine dinucleotide phosphate - reduced ⇌ Water + Nicotinamide adenine dinucleotide phosphate + Nitrosochloramphenicol  (cytosol)
   Genes: 1158502.3.2485.peg

4. Clonazepam Microbiota nitroreduction
   Clonazepam + 3 proton + 3 Nicotinamide adenine dinucleotide phosphate - reduced ⇌ 7-Aminoclonazepam + 2 Water + 3 Nicotinamide adenine dinucleotide phosphate  (cytosol)
   Genes: 1158502.3.2485.peg

5. Cytidine Deaminase (Gemcitabine)
   Gemcitabine + Water + proton → 2,2-Difluorodeoxyuridine + Ammonium  (cytosol)
   Genes: 1158502.3.1550.peg

6. 5-aminosalicylic acid acetylation
   Acetyl-CoA [cytosol] + Isoniazid [extracellular space] ⇌ N-Acetylisoniazid [extracellular space] + Coenzyme A [cytosol]
   Genes: 1158502.3.2663_49.peg

7. Nitrazepam Microbiota nitroreduction
   3 proton + 3 Nicotinamide adenine dinucleotide phosphate - reduced + Nitrazepam, Benzalin, Neozepam ⇌ 7-Amino Nitrozepam + 2 Water + 3 Nicotinamide adenine dinucleotide phosphate  (cytosol)
   Genes: 1158502.3.2485.peg

Genes: 1158502.3.2663_49.peg, 1158502.3.2591.peg, 1158502.3.2485.peg, 1158502.3.1550.peg

Subsystem: Drug metabolism